Others in Escherichia coli MP021017 3
Subsystem of AGORA2 Escherichia coli MP021017 3, a genome-scale metabolic model of Escherichia coli MP021017 3, version 2.01. It holds 6 reactions and 8 genes.

1. Carnityl-CoA dehydratse, EC 4.2.1.149
   L-Carnitinyl-CoA <=> crotonobetainyl-CoA + Water  (cytosol)
   Genes: ECMP0210173_RS01520 or WP_001295419.1
   MetaNetX MNXR20191

2. 2,3-dihydroxybenzoate adenylate synthase, EC 2.7.7.58
   2,3-Dihydroxybenzoate + ATP + proton => (2,3-Dihydroxybenzoyl)adenylate + Diphosphate  (cytosol)
   Genes: ECMP0210173_RS03880
   MetaNetX MNXR1543

3. Protein arginine iminohydrolase
   L-Arginyl-Protein + Water + proton <=> Ammonium + Protein L-citrulline  (cytosol)
   Genes: ECMP0210173_RS03535

4. NADPH protein-disulfide oxidoreductase
   Nicotinamide adenine dinucleotide phosphate + Protein dithiol <=> proton + Nicotinamide adenine dinucleotide phosphate - reduced + Protein disulfide  (cytosol)
   Genes: ECMP0210173_RS24360
   MetaNetX MNXR7442

5. triphosphoribosyl-dephospho-CoA synthase
   ATP + Dephospho-CoA + proton <=> Adenine + 2-(5-triphosphoribosyl)-3-dephospho-CoA  (cytosol)
   Genes: WP_001295473.1 or ECMP0210173_RS14810

6. Peptide-methionine thioredoxin-disulfide S-oxidoreductase
   Water + Peptide-L-methionine + Oxidized thioredoxin <=> Peptide-L-methionine (R)-S-oxide + Reduced thioredoxin  (cytosol)
   Genes: ECMP0210173_RS10905
   MetaNetX MNXR85179

Genes: ECMP0210173_RS01520, WP_001295419.1, ECMP0210173_RS03880, ECMP0210173_RS03535, ECMP0210173_RS24360, WP_001295473.1, ECMP0210173_RS14810, ECMP0210173_RS10905